TBhypometabat3815Balanced (celawson87/reverseEcology): Fructooligosaccharides(FOS) and Raffinose Utilization|Melibiose Utilization|Galactosylceramide and Sulfatide metabolism
Organism: an organism or community that the file does not name
4 reactions and 1 gene.

1. rxn03838, EC 3.2.1.22
   H2O + Manninotriose → Galactose + Melibiose  (cytoplasm)
   Genes: kb|g.234910.CDS.480

2. alpha-D-Glucoside glucohydrolase (rxn00817), EC 3.2.1.20, 3.2.1.22
   H2O + Melibiose ⇌ D-Glucose + Galactose  (cytoplasm)
   Genes: kb|g.234910.CDS.480

3. a-galactosidase (stachyose) (rxn02596), EC 3.2.1.22
   H2O + Stachyose → Melitose + Galactose  (cytoplasm)
   Genes: kb|g.234910.CDS.480

4. Raffinose galactohydrolase (rxn00818), EC 3.2.1.22
   H2O + Melitose → Sucrose + Galactose  (cytoplasm)
   Genes: kb|g.234910.CDS.480